# Metabolic pathways - Bacillus sp. V3 (part 3 of 4)
KEGG pathway bacv01100
Organism: Bacillus sp. V3 (Prokaryotes > Bacteria > Bacilli > Bacillus)
Derived from the reference map by orthology, which does not show that the pathway is active here.
Only part of this genome's gene assignments is listed here.

## Further reactions
* all-trans-Phytofluene <=> all-trans-zeta-Carotene. all-trans-Phytofluene + Acceptor <=> all-trans-zeta-Carotene + Reduced acceptor (R04787, EC 1.3.99.28, 1.3.99.29, 1.3.99.31). Catalysed by phytoene desaturase: crtI.
* all-trans-zeta-Carotene <=> all-trans-Neurosporene. all-trans-zeta-Carotene + Reduced acceptor + Oxygen <=> all-trans-Neurosporene + 2 H2O + Acceptor (R04798, EC 1.3.99.26, 1.3.99.28, 1.3.99.31). Catalysed by phytoene desaturase: crtI.
* all-trans-Neurosporene <=> Lycopene. all-trans-Neurosporene + Reduced acceptor + Oxygen <=> Lycopene + Acceptor + 2 H2O (R04800, EC 1.3.99.26, 1.3.99.31). Catalysed by phytoene desaturase: crtI.
* Glutarate + 2-Oxoglutarate <=> (S)-2-Hydroxyglutarate + Succinate. Glutarate + 2-Oxoglutarate + Oxygen <=> (S)-2-Hydroxyglutarate + Succinate + CO2 (R12216, EC 1.14.11.64). Catalysed by glutarate dioxygenase: csiD (I7V34_14230).
* (S)-2-Hydroxyglutarate <=> 2-Oxoglutarate. (S)-2-Hydroxyglutarate + Quinone <=> 2-Oxoglutarate + Hydroquinone (R12217, EC 1.1.5.13). Catalysed by (S)-2-hydroxyglutarate dehydrogenase: lhgO (I7V34_14220).
* Isochorismate <=> 2-Succinyl-5-enolpyruvyl-6-hydroxy-3-cyclohexene-1-carboxylate. Isochorismate + 2-Oxoglutarate <=> 2-Succinyl-5-enolpyruvyl-6-hydroxy-3-cyclohexene-1-carboxylate + CO2 (R08165, EC 2.2.1.9). Catalysed by 2-succinyl-5-enolpyruvyl-6-hydroxy-3-cyclohexene-1-carboxylate synthase: menD (I7V34_11955).
* 2-Succinyl-5-enolpyruvyl-6-hydroxy-3-cyclohexene-1-carboxylate <=> (1R,6R)-6-Hydroxy-2-succinylcyclohexa-2,4-diene-1-carboxylate. 2-Succinyl-5-enolpyruvyl-6-hydroxy-3-cyclohexene-1-carboxylate <=> (1R,6R)-6-Hydroxy-2-succinylcyclohexa-2,4-diene-1-carboxylate + Pyruvate (R08166, EC 4.2.99.20). Catalysed by 2-succinyl-6-hydroxy-2,4-cyclohexadiene-1-carboxylate synthase: menH (I7V34_11950).
* (1R,6R)-6-Hydroxy-2-succinylcyclohexa-2,4-diene-1-carboxylate <=> 2-Succinylbenzoate. 2-Succinylbenzoate + H2O <=> (1R,6R)-6-Hydroxy-2-succinylcyclohexa-2,4-diene-1-carboxylate (R04031, EC 4.2.1.113). Catalysed by o-succinylbenzoate synthase: menC (I7V34_11935).
* 2-Succinylbenzoyl-CoA <=> 1,4-Dihydroxy-2-naphthoyl-CoA. 2-Succinylbenzoyl-CoA <=> 1,4-Dihydroxy-2-naphthoyl-CoA + H2O (R07263, EC 4.1.3.36). Catalysed by naphthoate synthase: menB (I7V34_11945).
* L-2-Aminoadipate <=> 2-Oxoadipate. L-2-Aminoadipate + 2-Oxoglutarate <=> 2-Oxoadipate + L-Glutamate (R01939, EC 2.6.1.39). Catalysed by 2-aminoadipate transaminase: I7V34_16160.
* Glyoxylate + L-Glutamate <=> 2-Oxoglutarate + Glycine. Glycine + 2-Oxoglutarate <=> Glyoxylate + L-Glutamate (R00372, EC 2.6.1.-). Catalysed by 2-aminoadipate transaminase: I7V34_16160.
* Glyoxylate <=> Glycine. L-Alanine + Glyoxylate <=> Pyruvate + Glycine (R00369, EC 2.6.1.-). Catalysed by 2-aminoadipate transaminase: I7V34_16160.
* Guanosine <=> alpha-D-Ribose 1-phosphate. Guanosine + Orthophosphate <=> Guanine + alpha-D-Ribose 1-phosphate (R02147, EC 2.4.2.1). Catalysed by purine-nucleoside phosphorylase: deoD (I7V34_08240).
* 2,5-Diamino-6-(5-phospho-D-ribosylamino)pyrimidin-4(3H)-one <=> 5-Amino-6-(5'-phosphoribosylamino)uracil. 2,5-Diamino-6-(5-phospho-D-ribosylamino)pyrimidin-4(3H)-one + H2O <=> 5-Amino-6-(5'-phosphoribosylamino)uracil + Ammonia (R03459, EC 3.5.4.26). Catalysed by diaminohydroxyphosphoribosylaminopyrimidine deaminase / 5-amino-6-(5-phosphoribosylamino)uracil reductase: ribD (I7V34_08095).
* 5-Amino-6-(5'-phosphoribosylamino)uracil <=> 5-Amino-6-(5'-phospho-D-ribitylamino)uracil. 5-Amino-6-(5'-phospho-D-ribitylamino)uracil + NADP+ <=> 5-Amino-6-(5'-phosphoribosylamino)uracil + NADPH + H+ (R03458, EC 1.1.1.193). Catalysed by diaminohydroxyphosphoribosylaminopyrimidine deaminase / 5-amino-6-(5-phosphoribosylamino)uracil reductase: ribD.
* 6,7-Dimethyl-8-(D-ribityl)lumazine <=> Riboflavin. 2 6,7-Dimethyl-8-(D-ribityl)lumazine <=> Riboflavin + 5-Amino-6-(1-D-ribitylamino)uracil (R00066, EC 2.5.1.9). Catalysed by riboflavin synthase: ribE (I7V34_08090).
* Adenylyl-[sulfur-carrier protein] <=> Thiocarboxy-[sulfur-carrier protein]. [Enzyme]-S-sulfanylcysteine + Adenylyl-[sulfur-carrier protein] + Reduced acceptor <=> AMP + Thiocarboxy-[sulfur-carrier protein] + [Enzyme]-cysteine + Acceptor (R07461, EC 2.8.1.4). Catalysed by tRNA uracil 4-sulfurtransferase: thiI (I7V34_11450).
* 2,3,4,5-Tetrahydrodipicolinate <=> N-Acetyl-L-2-amino-6-oxopimelate. 2,3,4,5-Tetrahydrodipicolinate + Acetyl-CoA + H2O <=> N-Acetyl-L-2-amino-6-oxopimelate + CoA (R04364, EC 2.3.1.89). Catalysed by tetrahydrodipicolinate N-acetyltransferase: dapD (I7V34_02980).
* L-Cystathionine <=> L-Homocysteine. L-Cystathionine + H2O <=> L-Homocysteine + Ammonia + Pyruvate (R01286, EC 4.4.1.13). Catalysed by cysteine-S-conjugate beta-lyase: metC (I7V34_04630).
* L-Homocysteine <=> L-Methionine. 5-Methyltetrahydrofolate + L-Homocysteine <=> Tetrahydrofolate + L-Methionine (R00946, EC 2.1.1.13). Catalysed by 5-methyltetrahydrofolate--homocysteine methyltransferase: metH (I7V34_04640).
* Phenylacetyl-CoA <=> 2-(1,2-Epoxy-1,2-dihydrophenyl)acetyl-CoA. Phenylacetyl-CoA + Oxygen + NADPH + H+ <=> 2-(1,2-Epoxy-1,2-dihydrophenyl)acetyl-CoA + H2O + NADP+ (R09838, EC 1.14.13.149). Catalysed by ring-1,2-phenylacetyl-CoA epoxidase subunit PaaA: paaG (I7V34_18920); ring-1,2-phenylacetyl-CoA epoxidase subunit PaaB: paaH (I7V34_18925); ring-1,2-phenylacetyl-CoA epoxidase subunit PaaC: paaC (I7V34_18930); ring-1,2-phenylacetyl-CoA epoxidase subunit PaaD: paaJ (I7V34_18935).
* 5-Carboxy-2-pentenoyl-CoA <=> (3S)-3-Hydroxyadipyl-CoA. 5-Carboxy-2-pentenoyl-CoA + H2O <=> (3S)-3-Hydroxyadipyl-CoA (R06942, EC 4.2.1.17). Catalysed by enoyl-CoA hydratase: I7V34_18945.
* Coproporphyrin III <=> Fe-coproporphyrin III. Fe-coproporphyrin III + 2 H+ <=> Coproporphyrin III + Fe2+ (R11329, EC 4.99.1.9). Catalysed by protoporphyrin/coproporphyrin ferrochelatase: hemH.
* Glycine <=> Iminoglycine. Glycine + Oxygen <=> Iminoglycine + Hydrogen peroxide (R07463, EC 1.4.3.19). Catalysed by glycine oxidase: thiO (I7V34_05740).
* L-Leucine <=> 4-Methyl-2-oxopentanoate. L-Leucine + 2-Oxoglutarate <=> 4-Methyl-2-oxopentanoate + L-Glutamate (R01090, EC 2.6.1.42). Catalysed by branched-chain amino acid aminotransferase: ilvE.
* 4-Methyl-2-oxopentanoate + Thiamin diphosphate <=> 3-Methyl-1-hydroxybutyl-ThPP + CO2 (R07601, EC 1.2.4.4). Catalysed by 2-oxoisovalerate dehydrogenase E1 component subunit beta: I7V34_19015.
* 3-Methyl-1-hydroxybutyl-ThPP + Enzyme N6-(lipoyl)lysine <=> [Dihydrolipoyllysine-residue (2-methylpropanoyl)transferase] S-(3-methylbutanoyl)dihydrolipoyllysine + Thiamin diphosphate (R07602, EC 1.2.4.4). Catalysed by 2-oxoisovalerate dehydrogenase E1 component subunit beta: I7V34_19015.
* D-Fructose 6-phosphate <=> D-Mannose 6-phosphate. D-Mannose 6-phosphate <=> D-Fructose 6-phosphate (R00772, EC 5.3.1.8). Catalysed by mannose-6-phosphate isomerase: manA (I7V34_14605).
* 2-Phospho-4-(cytidine 5'-diphospho)-2-C-methyl-D-erythritol <=> 2-C-Methyl-D-erythritol 2,4-cyclodiphosphate. 2-Phospho-4-(cytidine 5'-diphospho)-2-C-methyl-D-erythritol <=> 2-C-Methyl-D-erythritol 2,4-cyclodiphosphate + CMP (R05637, EC 4.6.1.12). Catalysed by 2-C-methyl-D-erythritol 2,4-cyclodiphosphate synthase: I7V34_17235.
* 2-C-Methyl-D-erythritol 2,4-cyclodiphosphate <=> 1-Hydroxy-2-methyl-2-butenyl 4-diphosphate. 2-C-Methyl-D-erythritol 2,4-cyclodiphosphate + 2 Reduced ferredoxin <=> 1-Hydroxy-2-methyl-2-butenyl 4-diphosphate + H2O + 2 Oxidized ferredoxin (R08689, EC 1.17.7.1). Catalysed by (E)-4-hydroxy-3-methylbut-2-enyl-diphosphate synthase: ispG (I7V34_09915).
* 2-C-Methyl-D-erythritol 2,4-cyclodiphosphate <=> 1-Hydroxy-2-methyl-2-butenyl 4-diphosphate. 1-Hydroxy-2-methyl-2-butenyl 4-diphosphate + H2O + Oxidized flavodoxin <=> 2-C-Methyl-D-erythritol 2,4-cyclodiphosphate + Reduced flavodoxin (R10859, EC 1.17.7.3). Catalysed by (E)-4-hydroxy-3-methylbut-2-enyl-diphosphate synthase: ispG.
* N-Acetyl-L-glutamate <=> N-Acetyl-L-glutamate 5-phosphate. ATP + N-Acetyl-L-glutamate <=> ADP + N-Acetyl-L-glutamate 5-phosphate (R02649, EC 2.7.2.8). Catalysed by acetylglutamate kinase: argB (I7V34_18550).
* N-Acetyl-L-glutamate 5-semialdehyde <=> N-Acetylornithine. N-Acetylornithine + 2-Oxoglutarate <=> N-Acetyl-L-glutamate 5-semialdehyde + L-Glutamate (R02283, EC 2.6.1.11). Catalysed by acetylornithine/N-succinyldiaminopimelate aminotransferase: I7V34_18555.
* Anthraniloyl-CoA <=> 2-Methylquinolin-4-ol. Anthraniloyl-CoA + 2 Malonyl-CoA <=> 2-Methylquinolin-4-ol + 3 CO2 + 3 CoA (R12049, EC 2.3.1.-). Catalysed by acyl carrier protein: acpP (I7V34_03720).
* Indoleglycerol phosphate <=> Indole. Indoleglycerol phosphate <=> Indole + D-Glyceraldehyde 3-phosphate (R02340, EC 4.2.1.20). Catalysed by tryptophan synthase alpha chain: trpA.
* Pantetheine 4'-phosphate <=> Dephospho-CoA. ATP + Pantetheine 4'-phosphate <=> Diphosphate + Dephospho-CoA (R03035, EC 2.7.7.3). Catalysed by pantetheine-phosphate adenylyltransferase: coaD (I7V34_03305).
* Acetyl phosphate <=> Acetyl-CoA. Acetyl-CoA + Orthophosphate <=> CoA + Acetyl phosphate (R00230, EC 2.3.1.8). Catalysed by phosphate acetyltransferase: pta (I7V34_15710).
* 2-Oxo-3-hydroxy-4-phosphobutanoate <=> O-Phospho-4-hydroxy-L-threonine. O-Phospho-4-hydroxy-L-threonine + 2-Oxoglutarate <=> 2-Oxo-3-hydroxy-4-phosphobutanoate + L-Glutamate (R05085, EC 2.6.1.52). Catalysed by phosphoserine aminotransferase: serC (I7V34_13630).
* Adenosine <=> Inosine. Adenosine + H2O <=> Inosine + Ammonia (R01560, EC 3.5.4.4). Catalysed by adenosine deaminase: I7V34_21370.
* Inosine <=> Hypoxanthine. Inosine + Orthophosphate <=> Hypoxanthine + alpha-D-Ribose 1-phosphate (R01863, EC 2.4.2.1). Catalysed by purine-nucleoside phosphorylase: deoD.
* Thiamin monophosphate <=> Thiamine. Thiamin monophosphate + H2O <=> Thiamine + Orthophosphate (R02135, EC 3.1.3.100). Catalysed by ribosome biogenesis GTPase / thiamine phosphate phosphatase: rsgA (I7V34_03650), rsgA (I7V34_08345).
* 2-trans,6-trans-Farnesal <=> Farnesoic acid. 2-trans,6-trans-Farnesal + NAD+ + H2O <=> Farnesoic acid + NADH + H+ (R08146, EC 1.2.1.3). Catalysed by aldehyde dehydrogenase (NAD+): I7V34_12295.
* Orotidine 5'-phosphate <=> UMP. Orotidine 5'-phosphate <=> UMP + CO2 (R00965, EC 4.1.1.23). Catalysed by orotidine-5'-phosphate decarboxylase: pyrF (I7V34_03575).
* Isocitrate <=> Glyoxylate. Isocitrate <=> Succinate + Glyoxylate (R00479, EC 4.1.3.1). Catalysed by isocitrate/methylisocitrate lyase: aceA.
* 7,8-Diaminononanoate <=> Dethiobiotin. ATP + 7,8-Diaminononanoate + CO2 <=> ADP + Orthophosphate + Dethiobiotin (R03182, EC 6.3.3.3). Catalysed by dethiobiotin synthetase: bioD (I7V34_00605).
* Dethiobiotin <=> Biotin. Dethiobiotin + Sulfur donor + 2 S-Adenosyl-L-methionine + 2 e- + 2 H+ <=> Biotin + 2 L-Methionine + 2 5'-Deoxyadenosine (R01078, EC 2.8.1.6). Catalysed by biotin synthase: bioB (I7V34_10420).
* L-Threonine <=> 2-Oxobutanoate. L-Threonine <=> 2-Oxobutanoate + Ammonia (R00996, EC 4.3.1.19). Catalysed by threonine dehydratase: ilvA (I7V34_19100).
* dTMP <=> dTDP. ATP + dTMP <=> ADP + dTDP (R02094, EC 2.7.4.9). Catalysed by dTMP kinase: I7V34_16840.
* dTDP <=> dTTP. ATP + dTDP <=> ADP + dTTP (R02093, EC 2.7.4.6). Catalysed by nucleoside-diphosphate kinase: ndk.
* (2R)-3-Sulfolactate <=> 3-Sulfopyruvate. (2R)-3-Sulfolactate + NAD+ <=> 3-Sulfopyruvate + NADH + H+ (R07136, EC 1.1.1.37). Catalysed by malate dehydrogenase: mdh.
* L-Arginine <=> L-Ornithine + Urea. L-Arginine + H2O <=> L-Ornithine + Urea (R00551, EC 3.5.3.1). Catalysed by arginase: rocF (I7V34_17650).
* L-Aspartate 4-semialdehyde <=> L-2,4-Diaminobutanoate. L-Glutamate + L-Aspartate 4-semialdehyde <=> 2-Oxoglutarate + L-2,4-Diaminobutanoate (R06977, EC 2.6.1.76). Catalysed by diaminobutyrate-2-oxoglutarate transaminase: I7V34_13065.
* 3-Oxopropanoate <=> Acetyl-CoA. 3-Oxopropanoate + CoA + NAD+ <=> Acetyl-CoA + CO2 + NADH + H+ (R00705, EC 1.2.1.18, 1.2.1.27). Catalysed by malonate-semialdehyde dehydrogenase (acetylating) / methylmalonate-semialdehyde dehydrogenase: I7V34_00210, I7V34_04355.
* 3-Oxopropanoate <=> Acetyl-CoA. 3-Oxopropanoate + CoA + NADP+ <=> Acetyl-CoA + CO2 + NADPH + H+ (R00706, EC 1.2.1.18). Catalysed by malonate-semialdehyde dehydrogenase (acetylating) / methylmalonate-semialdehyde dehydrogenase: I7V34_00210, I7V34_04355.
* O-Phospho-L-homoserine <=> L-Threonine. O-Phospho-L-homoserine + H2O <=> L-Threonine + Orthophosphate (R01466, EC 4.2.3.1). Catalysed by threonine synthase: I7V34_19110.
* Pantothenate <=> D-4'-Phosphopantothenate. ATP + Pantothenate <=> ADP + D-4'-Phosphopantothenate (R03018, EC 2.7.1.33). Catalysed by type II pantothenate kinase: coaW (I7V34_04580).
* Nitrate <=> Nitrite. Nitrite + Acceptor + H2O <=> Nitrate + Reduced acceptor (R00798, EC 1.7.99.-). Catalysed by assimilatory nitrate reductase catalytic subunit: fdhF (I7V34_00285).
* Acetoacetate <=> (R)-3-Hydroxybutanoate. (R)-3-Hydroxybutanoate + NAD+ <=> Acetoacetate + NADH + H+ (R01361, EC 1.1.1.30). Catalysed by 3-hydroxybutyrate dehydrogenase: I7V34_01480.
* GTP <=> (8S)-3',8-Cyclo-7,8-dihydroguanosine 5'-triphosphate. GTP + S-Adenosyl-L-methionine + Reduced acceptor <=> (8S)-3',8-Cyclo-7,8-dihydroguanosine 5'-triphosphate + 5'-Deoxyadenosine + L-Methionine + Acceptor (R09394, EC 4.1.99.22). Catalysed by GTP 3',8-cyclase: moaA (I7V34_00380).
* (8S)-3',8-Cyclo-7,8-dihydroguanosine 5'-triphosphate <=> Precursor Z. (8S)-3',8-Cyclo-7,8-dihydroguanosine 5'-triphosphate + H2O <=> Precursor Z + Diphosphate (R11372, EC 4.6.1.17). Catalysed by cyclic pyranopterin monophosphate synthase: moaC (I7V34_00350).
* Molybdopterin <=> Adenylated molybdopterin. ATP + Molybdopterin <=> Diphosphate + Adenylated molybdopterin (R09726, EC 2.7.7.75). Catalysed by molybdopterin adenylyltransferase: I7V34_00335.
* L-Serine <=> Pyruvate. L-Serine <=> Pyruvate + Ammonia (R00220, EC 4.3.1.19). Catalysed by threonine dehydratase: ilvA.
* 3-Aminopropanal <=> beta-Alanine. 3-Aminopropanal + NAD+ + H2O <=> beta-Alanine + NADH + H+ (R00904, EC 1.2.1.3). Catalysed by aldehyde dehydrogenase (NAD+): I7V34_12295.
* 8-Amino-7-(carboxyamino)nonanoate <=> Dethiobiotin. 8-Amino-7-(carboxyamino)nonanoate + ATP <=> Dethiobiotin + ADP + Orthophosphate (R12934, EC 6.3.3.3). Catalysed by dethiobiotin synthetase: bioD.
* GDP-mannose <=> GDP-4-dehydro-6-deoxy-D-mannose. GDP-mannose <=> GDP-4-dehydro-6-deoxy-D-mannose + H2O (R00888, EC 4.2.1.47). Catalysed by GDPmannose 4,6-dehydratase: gmd (I7V34_14635).
* UDP <=> UTP. ATP + UDP <=> ADP + UTP (R00156, EC 2.7.4.6). Catalysed by nucleoside-diphosphate kinase: ndk.
* CTP <=> CDP. ATP + CDP <=> ADP + CTP (R00570, EC 2.7.4.6). Catalysed by nucleoside-diphosphate kinase: ndk.
* N4-Acetylaminobutanal <=> 4-Acetamidobutanoate. N4-Acetylaminobutanal + NAD+ + H2O <=> 4-Acetamidobutanoate + NADH + H+ (R05050, EC 1.2.1.3). Catalysed by aldehyde dehydrogenase (NAD+): I7V34_12295.
* UDP-alpha-D-galactose <=> UDP-glucose. UDP-glucose <=> UDP-alpha-D-galactose (R00291, EC 5.1.3.2). Catalysed by UDP-glucose 4-epimerase: I7V34_14845.
* [Lipoyl-carrier protein E2]-N6-octanoyl-L-lysine <=> Enzyme N6-(dihydrolipoyl)lysine. [Lipoyl-carrier protein E2]-N6-octanoyl-L-lysine + [Fe-S] cluster scaffold protein carrying a [4Fe-4S]2+ cluster + 2 S-Adenosyl-L-methionine + 2 Reduced [2Fe-2S] ferredoxin + 8 H+ <=> Enzyme N6-(dihydrolipoyl)lysine + [Fe-S] cluster scaffold protein + 2 Hydrogen sulfide + 4 Fe2+ + 2 L-Methionine + 2 5'-Deoxyadenosine + 2 Oxidized [2Fe-2S] ferredoxin (R12423, EC 2.8.1.8). Catalysed by lipoyl synthase: lipA.
* 2,5-Dioxopentanoate <=> 2-Oxoglutarate. 2,5-Dioxopentanoate + NADP+ + H2O <=> 2-Oxoglutarate + NADPH + H+ (R00264, EC 1.2.1.3). Catalysed by aldehyde dehydrogenase (NAD+): I7V34_12295.
* (S)-1-Pyrroline-5-carboxylate <=> L-Proline. L-Proline + NAD+ <=> (S)-1-Pyrroline-5-carboxylate + NADH + H+ (R01248, EC 1.5.1.2). Catalysed by pyrroline-5-carboxylate reductase: proC.
* 3-Phosphonooxypyruvate <=> O-Phospho-L-serine. O-Phospho-L-serine + 2-Oxoglutarate <=> 3-Phosphonooxypyruvate + L-Glutamate (R04173, EC 2.6.1.52). Catalysed by phosphoserine aminotransferase: serC.
* CDP-diacylglycerol <=> Phosphatidylserine. CDP-diacylglycerol + L-Serine <=> CMP + Phosphatidylserine (R01800, EC 2.7.8.8). Catalysed by CDP-diacylglycerol---serine O-phosphatidyltransferase: pssA (I7V34_04745), pssA (I7V34_10260).
* L-Arogenate <=> L-Phenylalanine. L-Arogenate <=> L-Phenylalanine + H2O + CO2 (R00691, EC 4.2.1.51). Catalysed by prephenate dehydratase: pheA.
* L-Glutamate 5-semialdehyde <=> L-Glutamate. L-Glutamate 5-semialdehyde + NADP+ + H2O <=> L-Glutamate + NADPH + H+ (R13148, EC 1.2.1.88). Catalysed by 1-pyrroline-5-carboxylate dehydrogenase: pruA (I7V34_21740).
* Starch <=> D-Glucose 1-phosphate. Starch + Orthophosphate <=> Amylose + D-Glucose 1-phosphate (R02111, EC 2.4.1.1). Catalysed by pullulanase: pulA (I7V34_11670).
* D-Ribose 5-phosphate + D-Glyceraldehyde 3-phosphate + L-Glutamine <=> Pyridoxal phosphate. D-Ribose 5-phosphate + D-Glyceraldehyde 3-phosphate + L-Glutamine <=> Pyridoxal phosphate + L-Glutamate + 3 H2O + Orthophosphate (R10089, EC 4.3.3.6). Catalysed by pyridoxal 5'-phosphate synthase pdxS subunit: pdxS (I7V34_16710); pyridoxal 5'-phosphate synthase pdxT subunit: pdxT (I7V34_16715).
* 2-Oxoadipate <=> Glutaryl-CoA. 2-Oxoadipate + CoA + NAD+ <=> Glutaryl-CoA + CO2 + NADH + H+ (R01933, EC 1.2.1.-). Catalysed by dihydrolipoyl dehydrogenase: lpdA; 2-oxoglutarate dehydrogenase E2 component (dihydrolipoamide succinyltransferase): odhB.
* Malonyl-[acyl-carrier protein] + Hexadecanoyl-[acp] <=> 3-Oxostearoyl-[acp]. Hexadecanoyl-[acp] + Malonyl-[acyl-carrier protein] <=> 3-Oxostearoyl-[acp] + Acyl-carrier protein + CO2 (R07762, EC 2.3.1.179). Catalysed by 3-oxoacyl-[acyl-carrier-protein] synthase II: fabF.
* 3-Oxostearoyl-[acp] <=> (3R)-3-Hydroxyoctadecanoyl-[acyl-carrier protein]. 3-Oxostearoyl-[acp] + NADPH + H+ <=> (3R)-3-Hydroxyoctadecanoyl-[acyl-carrier protein] + NADP+ (R07763, EC 1.1.1.100). Catalysed by 3-oxoacyl-[acyl-carrier protein] reductase: I7V34_00225.
* (3R)-3-Hydroxyoctadecanoyl-[acyl-carrier protein] <=> (2E)-Octadecenoyl-[acp]. (3R)-3-Hydroxyoctadecanoyl-[acyl-carrier protein] <=> (2E)-Octadecenoyl-[acp] + H2O (R07764, EC 2.3.1.-, 4.2.1.-). Catalysed by 3-hydroxyacyl-[acyl-carrier-protein] dehydratase: fabZ.
* (2E)-Octadecenoyl-[acp] <=> Octadecanoyl-[acyl-carrier protein]. (2E)-Octadecenoyl-[acp] + NADH + H+ <=> Octadecanoyl-[acyl-carrier protein] + NAD+ (R07765, EC 1.3.1.9). Catalysed by enoyl-[acyl-carrier protein] reductase I: fabI.
* Octanoic acid <=> [Lipoyl-carrier protein E2]-N6-octanoyl-L-lysine. ATP + Octanoic acid + Lipoyl-carrier protein E2 <=> [Lipoyl-carrier protein E2]-N6-octanoyl-L-lysine + AMP + Diphosphate (R12429, EC 6.3.1.20). Catalysed by lipoate---protein ligase: I7V34_01895.
* Propanoyl-CoA <=> Propanoyl phosphate. Propanoyl-CoA + Orthophosphate <=> Propanoyl phosphate + CoA (R00921, EC 2.3.1.8). Catalysed by phosphate acetyltransferase: pta.
* Fumarate <=> L-Aspartate. L-Aspartate <=> Fumarate + Ammonia (R00490, EC 4.3.1.1). Catalysed by aspartate ammonia-lyase: aspA (I7V34_13220).
* L-Glutamate <=> L-Glutamine. L-Glutamine + H2O <=> L-Glutamate + Ammonia (R00256, EC 3.5.1.2, 6.3.5.5). Catalysed by glutaminase: glsA (I7V34_03160), glsA (I7V34_05135); carbamoyl-phosphate synthase large subunit: I7V34_18565; phosphoribosylformylglycinamidine synthase subunit PurQ / glutaminase: purQ.
* L-Glutamate <=> D-Glutamate (R00260, EC 5.1.1.3). Catalysed by glutamate racemase: racE (I7V34_10950).
* L-Glutamate <=> (S)-1-Pyrroline-5-carboxylate. (S)-1-Pyrroline-5-carboxylate + NAD+ + 2 H2O <=> L-Glutamate + NADH + H+ (R00707, EC 1.2.1.88). Catalysed by 1-pyrroline-5-carboxylate dehydrogenase: pruA.
* L-erythro-4-Hydroxyglutamate <=> L-1-Pyrroline-3-hydroxy-5-carboxylate. L-1-Pyrroline-3-hydroxy-5-carboxylate + NAD+ + 2 H2O <=> L-erythro-4-Hydroxyglutamate + NADH + H+ (R04444, EC 1.2.1.88). Catalysed by 1-pyrroline-5-carboxylate dehydrogenase: pruA.
* L-erythro-4-Hydroxyglutamate <=> L-1-Pyrroline-3-hydroxy-5-carboxylate. L-1-Pyrroline-3-hydroxy-5-carboxylate + NADP+ + 2 H2O <=> L-erythro-4-Hydroxyglutamate + NADPH + H+ (R04445, EC 1.2.1.88). Catalysed by 1-pyrroline-5-carboxylate dehydrogenase: pruA.
* L-erythro-4-Hydroxyglutamate <=> L-4-Hydroxyglutamate semialdehyde. L-erythro-4-Hydroxyglutamate + NADH + H+ <=> L-4-Hydroxyglutamate semialdehyde + NAD+ + H2O (R05051, EC 1.2.1.88). Catalysed by 1-pyrroline-5-carboxylate dehydrogenase: pruA.
* (4R)-4-Hydroxy-2-oxoglutarate <=> L-erythro-4-Hydroxyglutamate. D-Aspartate + (4R)-4-Hydroxy-2-oxoglutarate <=> Oxaloacetate + L-erythro-4-Hydroxyglutamate (R05053, EC 2.6.1.21). Catalysed by D-alanine transaminase: dat (I7V34_11700).
* Glycolaldehyde <=> Glycolate. Glycolaldehyde + NAD+ + H2O <=> Glycolate + NADH + H+ (R01333, EC 1.2.1.21). Catalysed by lactaldehyde dehydrogenase / glycolaldehyde dehydrogenase: aldA (I7V34_19345).
* Pyridoxine <=> Pyridoxine phosphate. ATP + Pyridoxine <=> ADP + Pyridoxine phosphate (R01909, EC 2.7.1.35). Catalysed by pyridoxine kinase: pdxK (I7V34_15770).
* Glycine <=> L-Threonine. L-Threonine <=> Glycine + Acetaldehyde (R00751, EC 4.1.2.48). Catalysed by threonine aldolase: ltaE (I7V34_07480).
* Acetaldehyde <=> Acetate. Acetaldehyde + NAD+ + H2O <=> Acetate + NADH + H+ (R00710, EC 1.2.1.3). Catalysed by aldehyde dehydrogenase (NAD+): I7V34_12295.
* Acetaldehyde <=> Acetate. Acetaldehyde + NADP+ + H2O <=> Acetate + NADPH + H+ (R00711, EC 1.2.1.-). Catalysed by aldehyde dehydrogenase: I7V34_12325.
* Methylglyoxal <=> Pyruvate. Methylglyoxal + NAD+ + H2O <=> Pyruvate + NADH + H+ (R00203, EC 1.2.1.22). Catalysed by lactaldehyde dehydrogenase / glycolaldehyde dehydrogenase: aldA.
* Pyruvate <=> Acetyl-CoA. Pyruvate + CoA + NAD+ <=> Acetyl-CoA + CO2 + NADH + H+ (R00209, EC 1.2.1.104). Catalysed by pyruvate dehydrogenase E1 component subunit alpha: pdhA (I7V34_03050), pdhA (I7V34_19010); dihydrolipoyl dehydrogenase: lpdA; pyruvate dehydrogenase E2 component (dihydrolipoyllysine-residue acetyltransferase): I7V34_03060.
* Pyruvate <=> L-Cysteine. L-Cysteine + H2O <=> Hydrogen sulfide + Pyruvate + Ammonia (R00782, EC 4.4.1.1, 4.4.1.13). Catalysed by cysteine-S-conjugate beta-lyase: metC; cystathionine gamma-lyase / homocysteine desulfhydrase: I7V34_10320.
* L-Cystine <=> Thiocysteine. L-Cystine + H2O <=> Pyruvate + Ammonia + Thiocysteine (R02408, EC 4.4.1.1, 4.4.1.13). Catalysed by cysteine-S-conjugate beta-lyase: metC; cystathionine gamma-lyase / homocysteine desulfhydrase: I7V34_10320.
* Pyruvate <=> D-Alanine. D-Alanine + 2-Oxoglutarate <=> Pyruvate + D-Glutamate (R01148, EC 2.6.1.21). Catalysed by D-alanine transaminase: dat.
* Pyruvate <=> D-Alanine. D-Amino acid + Pyruvate <=> 2-Oxo acid + D-Alanine (R01344, EC 2.6.1.21). Catalysed by D-alanine transaminase: dat.
* Pyruvate <=> Mercaptopyruvate. Mercaptopyruvate + Thioredoxin <=> Hydrogen sulfide + Pyruvate + Thioredoxin disulfide (R03105, EC 2.8.1.2). Catalysed by thiosulfate/3-mercaptopyruvate sulfurtransferase: I7V34_08505.
* Phosphoenolpyruvate <=> Pyruvate. Nucleoside triphosphate + Pyruvate <=> NDP + Phosphoenolpyruvate (R02320, EC 2.7.1.40). Catalysed by pyruvate kinase: pyk.
* Oxaloacetate <=> L-Aspartate. L-Aspartate + H2O + Oxygen <=> Oxaloacetate + Ammonia + Hydrogen peroxide (R00357, EC 1.4.3.16). Catalysed by L-aspartate oxidase: nadB.
* 2-Oxoglutarate <=> Succinyl-CoA. 2-Oxoglutarate + CoA + NAD+ <=> Succinyl-CoA + CO2 + NADH + H+ (R08549, EC 1.2.1.105). Catalysed by dihydrolipoyl dehydrogenase: lpdA; 2-oxoglutarate dehydrogenase E2 component (dihydrolipoamide succinyltransferase): odhB.
* D-Glutamate <=> D-Glutamine. D-Glutamine + H2O <=> D-Glutamate + Ammonia (R01579, EC 3.5.1.2). Catalysed by glutaminase: glsA; phosphoribosylformylglycinamidine synthase subunit PurQ / glutaminase: purQ.
* 2-Methylprop-2-enoyl-CoA <=> (S)-3-Hydroxyisobutyryl-CoA. 2-Methylprop-2-enoyl-CoA + H2O <=> (S)-3-Hydroxyisobutyryl-CoA (R04224, EC 4.2.1.17). Catalysed by enoyl-CoA hydratase: I7V34_18945.
* (S)-Methylmalonate semialdehyde <=> Propanoyl-CoA. (S)-Methylmalonate semialdehyde + CoA + NAD+ <=> Propanoyl-CoA + CO2 + NADH + H+ (R00935, EC 1.2.1.27). Catalysed by malonate-semialdehyde dehydrogenase (acetylating) / methylmalonate-semialdehyde dehydrogenase: I7V34_00210, I7V34_04355.
* (S)-Methylmalonate semialdehyde <=> Methylmalonate. (S)-Methylmalonate semialdehyde + NAD+ + H2O <=> Methylmalonate + NADH + H+ (R03869, EC 1.2.1.3). Catalysed by aldehyde dehydrogenase (NAD+): I7V34_12295.
* D-Phenylalanine <=> Phenylpyruvate. D-Phenylalanine + 2-Oxoglutarate <=> Phenylpyruvate + D-Glutamate (R01582, EC 2.6.1.21). Catalysed by D-alanine transaminase: dat.
* L-Phenylalanine <=> 2-Phenylacetamide. L-Phenylalanine + Oxygen <=> 2-Phenylacetamide + CO2 (R00698, EC 1.11.1.21). Catalysed by catalase-peroxidase: katG (I7V34_20315).
* 4-Hydroxyphenylacetate <=> 3,4-Dihydroxyphenylacetate. 4-Hydroxyphenylacetate + Oxygen + NADH + H+ <=> 3,4-Dihydroxyphenylacetate + NAD+ + H2O (R02698, EC 1.14.14.9). Catalysed by FAD reductase [NAD(P)H]: I7V34_08055.
* Mandelonitrile <=> Prunasin. Prunasin + H2O <=> Mandelonitrile + D-Glucose (R02558, EC 3.2.1.21). Catalysed by beta-glucosidase: bglX (I7V34_00140).
* Prunasin <=> Amygdalin. Prunasin + D-Glucose <=> Amygdalin + H2O (R02985, EC 3.2.1.21). Catalysed by beta-glucosidase: bglX.
* Quercetin <=> Isoquercitrin. Isoquercitrin + H2O <=> Quercetin + beta-D-Glucose (R13065, EC 3.2.1.21). Catalysed by beta-glucosidase: bglX.
* 4-Coumaryl alcohol <=> p-Hydroxyphenyl lignin (R04007, EC 1.11.1.21). Catalysed by catalase-peroxidase: katG.
* Coniferyl alcohol <=> Guaiacyl lignin (R02596, EC 1.11.1.21). Catalysed by catalase-peroxidase: katG.
* Sinapyl alcohol <=> Syringyl lignin (R03919, EC 1.11.1.21). Catalysed by catalase-peroxidase: katG.
* Itaconate <=> Itaconyl-CoA. ATP + Itaconate + CoA <=> ADP + Orthophosphate + Itaconyl-CoA (R02404, EC 6.2.1.5). Catalysed by succinyl-CoA synthetase alpha subunit: sucD; succinyl-CoA synthetase beta subunit: sucC.
* Glycerone phosphate <=> Methylglyoxal. Glycerone phosphate <=> Methylglyoxal + Orthophosphate (R01016, EC 4.2.3.3). Catalysed by methylglyoxal synthase: mgsA (I7V34_08745).
* GDP <=> GTP. GTP + Pyruvate <=> GDP + Phosphoenolpyruvate (R00430, EC 2.7.1.40). Catalysed by pyruvate kinase: pyk.
* Guanine <=> GMP. GMP + Diphosphate <=> Guanine + 5-Phospho-alpha-D-ribose 1-diphosphate (R01229, EC 2.4.2.22, 2.4.2.8). Catalysed by hypoxanthine phosphoribosyltransferase: hpt (I7V34_17050); xanthine phosphoribosyltransferase: I7V34_05710.
* Xanthine <=> Xanthosine 5'-phosphate. Xanthosine 5'-phosphate + Diphosphate <=> Xanthine + 5-Phospho-alpha-D-ribose 1-diphosphate (R02142, EC 2.4.2.22, 2.4.2.8). Catalysed by hypoxanthine phosphoribosyltransferase: hpt; xanthine phosphoribosyltransferase: I7V34_05710.
* Xanthosine <=> Xanthine. Xanthosine + Orthophosphate <=> Xanthine + alpha-D-Ribose 1-phosphate (R02297, EC 2.4.2.1). Catalysed by purine-nucleoside phosphorylase: deoD.
* Deoxyguanosine <=> Guanine. Deoxyguanosine + Orthophosphate <=> Guanine + 2-Deoxy-D-ribose 1-phosphate (R01969, EC 2.4.2.1). Catalysed by purine-nucleoside phosphorylase: deoD.
* Tetrahydrofolate <=> 5,10-Methenyltetrahydrofolate. 5'-Phosphoribosylglycinamide + 5,10-Methenyltetrahydrofolate + H2O <=> 5'-Phosphoribosyl-N-formylglycinamide + Tetrahydrofolate (R04326, EC 2.1.2.2). Catalysed by phosphoribosylglycinamide formyltransferase 1: purN.
* Thiosulfate <=> Sulfite. Thiosulfate + Cyanide ion <=> Sulfite + Thiocyanate (R01931, EC 2.8.1.1). Catalysed by thiosulfate/3-mercaptopyruvate sulfurtransferase: I7V34_08505.
* Adenosine <=> Adenine. Adenosine + Orthophosphate <=> Adenine + alpha-D-Ribose 1-phosphate (R01561, EC 2.4.2.1). Catalysed by purine-nucleoside phosphorylase: deoD.
* AMP <=> Adenine. AMP + Diphosphate <=> Adenine + 5-Phospho-alpha-D-ribose 1-diphosphate (R00190, EC 2.4.2.7). Catalysed by adenine phosphoribosyltransferase: I7V34_10535.
* dATP <=> dADP. dATP + Pyruvate <=> dADP + Phosphoenolpyruvate (R01138, EC 2.7.1.40). Catalysed by pyruvate kinase: pyk.
* Deoxyadenosine <=> Deoxyinosine. Deoxyadenosine + H2O <=> Deoxyinosine + Ammonia (R02556, EC 3.5.4.4). Catalysed by adenosine deaminase: I7V34_21370.
* Deoxyadenosine <=> Adenine. Deoxyadenosine + Orthophosphate <=> Adenine + 2-Deoxy-D-ribose 1-phosphate (R02557, EC 2.4.2.1). Catalysed by purine-nucleoside phosphorylase: deoD.
* L-Methionine <=> Methanethiol. L-Methionine + H2O <=> Methanethiol + Ammonia + 2-Oxobutanoate (R00654, EC 4.4.1.11). Catalysed by methionine-gamma-lyase: megL (I7V34_11485).
* 1-(5'-Phosphoribosyl)-5-amino-4-imidazolecarboxamide <=> 5-Amino-4-imidazolecarboxyamide. 1-(5'-Phosphoribosyl)-5-amino-4-imidazolecarboxamide + Diphosphate <=> 5-Amino-4-imidazolecarboxyamide + 5-Phospho-alpha-D-ribose 1-diphosphate (R04378, EC 2.4.2.7). Catalysed by adenine phosphoribosyltransferase: I7V34_10535.
* Inosine <=> Hypoxanthine. Inosine + H2O <=> Hypoxanthine + D-Ribose (R01770, EC 3.2.2.2). Catalysed by inosine/uridine nucleosidase: I7V34_18225.
